Degradation of aromatic compounds - Acinetobacter piscicola
KEGG pathway apis01220
Organism: Acinetobacter piscicola (Prokaryotes > Bacteria > other Gammaproteobacteria > Acinetobacter)
Genes are placed on KEGG's reference pathway by orthology. The organism may not use every step.
Only part of this genome's gene assignments is listed here.
Class: Pathway map

Benzoate degradation, benzoate => catechol / methylbenzoate => methylcatechol (module M00551, complete in this genome)
1. Benzoate => (1R,6S)-1,6-Dihydroxycyclohexa-2,4-diene-1-carboxylate. Benzoate + NADH + H+ + Oxygen <=> (1R,6S)-1,6-Dihydroxycyclohexa-2,4-diene-1-carboxylate + NAD+ (R05621, EC 1.14.12.10). Catalysed by benzoate/toluate 1,2-dioxygenase subunit alpha: benA (ACDW34_10260); benzoate/toluate 1,2-dioxygenase subunit beta: benB (ACDW34_10265); benzoate/toluate 1,2-dioxygenase reductase component: benC (ACDW34_10270).
2. (1R,6S)-1,6-Dihydroxycyclohexa-2,4-diene-1-carboxylate => Catechol. (1R,6S)-1,6-Dihydroxycyclohexa-2,4-diene-1-carboxylate + NAD+ <=> Catechol + NADH + CO2 + H+ (R00813, EC 1.3.1.25). Catalysed by dihydroxycyclohexadiene carboxylate dehydrogenase: benD (ACDW34_10275).
3. New starting compound: Toluate => cis-1,2-Dihydroxy-4-methylcyclohexa-3,5-diene-1-carboxylate. Toluate + Oxygen + NADH + H+ <=> cis-1,2-Dihydroxy-4-methylcyclohexa-3,5-diene-1-carboxylate + NAD+ (R05290, EC 1.14.12.-). Catalysed by benzoate/toluate 1,2-dioxygenase subunit alpha: benA; benzoate/toluate 1,2-dioxygenase subunit beta: benB; benzoate/toluate 1,2-dioxygenase reductase component: benC.
4. cis-1,2-Dihydroxy-4-methylcyclohexa-3,5-diene-1-carboxylate => 4-Methylcatechol. cis-1,2-Dihydroxy-4-methylcyclohexa-3,5-diene-1-carboxylate + NAD+ <=> 4-Methylcatechol + CO2 + NADH + H+ (R05292, EC 1.3.1.67). Catalysed by dihydroxycyclohexadiene carboxylate dehydrogenase: benD.
5. New starting compound: o-Toluate => 1,2-Dihydroxy-6-methylcyclohexa-3,5-dienecarboxylate. o-Toluate + Oxygen + NADH + H+ <=> 1,2-Dihydroxy-6-methylcyclohexa-3,5-dienecarboxylate + NAD+ (R05428, EC 1.14.12.-). Catalysed by benzoate/toluate 1,2-dioxygenase subunit alpha: benA; benzoate/toluate 1,2-dioxygenase subunit beta: benB; benzoate/toluate 1,2-dioxygenase reductase component: benC.
6. 1,2-Dihydroxy-6-methylcyclohexa-3,5-dienecarboxylate => 2,3-Dihydroxytoluene. 1,2-Dihydroxy-6-methylcyclohexa-3,5-dienecarboxylate + NAD+ <=> 2,3-Dihydroxytoluene + NADH + CO2 + H+ (R05314, EC 1.3.1.68). Catalysed by dihydroxycyclohexadiene carboxylate dehydrogenase: benD.
7. New starting compound: m-Methylbenzoate => 1,6-Dihydroxy-5-methylcyclohexa-2,4-dienecarboxylate. m-Methylbenzoate + NADH + Oxygen + H+ <=> 1,6-Dihydroxy-5-methylcyclohexa-2,4-dienecarboxylate + NAD+ (R05665, EC 1.14.12.-). Catalysed by benzoate/toluate 1,2-dioxygenase subunit alpha: benA; benzoate/toluate 1,2-dioxygenase subunit beta: benB; benzoate/toluate 1,2-dioxygenase reductase component: benC.
8. 1,6-Dihydroxy-5-methylcyclohexa-2,4-dienecarboxylate => 2,3-Dihydroxytoluene. 1,6-Dihydroxy-5-methylcyclohexa-2,4-dienecarboxylate + NAD+ <=> 2,3-Dihydroxytoluene + CO2 + NADH + H+ (R05309, EC 1.3.1.-). Catalysed by dihydroxycyclohexadiene carboxylate dehydrogenase: benD.

Catechol ortho-cleavage, catechol => 3-oxoadipate (module M00568, partly present)
1. Catechol => cis,cis-Muconate. Catechol + Oxygen <=> cis,cis-Muconate (R00817, EC 1.13.11.1). Catalysed by catechol 1,2-dioxygenase: catA (ACDW34_10255), catA (ACDW34_10635).
2. cis,cis-Muconate => (S)-5-Oxo-2,5-dihydrofuran-2-acetate. Reaction R06989.
3. (S)-5-Oxo-2,5-dihydrofuran-2-acetate <=> 2-Oxo-2,3-dihydrofuran-5-acetate (R06990, EC 5.3.3.4). Catalysed by muconolactone D-isomerase: catC (ACDW34_10630).
4. 2-Oxo-2,3-dihydrofuran-5-acetate => 3-Oxoadipate. 2-Oxo-2,3-dihydrofuran-5-acetate + H2O <=> 3-Oxoadipate (R02991, EC 3.1.1.24). Catalysed by 3-oxoadipate enol-lactonase: pcaD (ACDW34_10655).

Further reactions
- 2-Hydroxy-2,4-pentadienoate => 4-Hydroxy-2-oxopentanoate. 2-Hydroxy-2,4-pentadienoate + H2O <=> 4-Hydroxy-2-oxopentanoate (R02601, EC 4.2.1.80). Catalysed by 2-keto-4-pentenoate hydratase: mhpD (ACDW34_15765).
- 4-Hydroxy-2-oxopentanoate => Pyruvate + Acetaldehyde. Acetaldehyde + Pyruvate <=> 4-Hydroxy-2-oxopentanoate (R00750, EC 4.1.3.39). Catalysed by 4-hydroxy-2-oxovalerate/4-hydroxy-2-oxohexanoate aldolase: dmpG (ACDW34_15755).
- Acetaldehyde => Acetyl-CoA. Acetaldehyde + CoA + NAD+ <=> Acetyl-CoA + NADH + H+ (R00228, EC 1.2.1.10). Catalysed by acetaldehyde/propanal dehydrogenase: ACDW34_15760.
- 4-Hydroxy-2-oxohexanoic acid => Pyruvate + Propanal. Propanal + Pyruvate <=> 4-Hydroxy-2-oxohexanoic acid (R05298, EC 4.1.3.43). Catalysed by 4-hydroxy-2-oxovalerate/4-hydroxy-2-oxohexanoate aldolase: dmpG.
- Propanal => Propanoyl-CoA. Propanal + NAD+ + CoA <=> Propanoyl-CoA + NADH + H+ (R09097, EC 1.2.1.87). Catalysed by acetaldehyde/propanal dehydrogenase: ACDW34_15760.
- trans-Cinnamate => cis-3-(3-Carboxyethenyl)-3,5-cyclohexadiene-1,2-diol. trans-Cinnamate + Oxygen + NADH + H+ <=> cis-3-(3-Carboxyethenyl)-3,5-cyclohexadiene-1,2-diol + NAD+ (R06783, EC 1.14.12.19). Catalysed by 3-phenylpropionate/trans-cinnamate dioxygenase subunit alpha: hcaE (ACDW34_15730).
- cis-3-(3-Carboxyethenyl)-3,5-cyclohexadiene-1,2-diol => trans-2,3-Dihydroxycinnamate. cis-3-(3-Carboxyethenyl)-3,5-cyclohexadiene-1,2-diol + NAD+ <=> trans-2,3-Dihydroxycinnamate + NADH + H+ (R06785, EC 1.3.1.87). Catalysed by 2,3-dihydroxy-2,3-dihydrophenylpropionate dehydrogenase: hcaB (ACDW34_15715).
- 3,4-Dihydroxyphenylacetate => 2-Hydroxy-5-carboxymethylmuconate semialdehyde. 3,4-Dihydroxyphenylacetate + Oxygen <=> 2-Hydroxy-5-carboxymethylmuconate semialdehyde (R03303, EC 1.13.11.15). Catalysed by 3,4-dihydroxyphenylacetate 2,3-dioxygenase: hpaD (ACDW34_12265).
- 2-Hydroxy-5-carboxymethylmuconate semialdehyde => 5-Carboxymethyl-2-hydroxymuconate. 2-Hydroxy-5-carboxymethylmuconate semialdehyde + NAD+ + H2O <=> 5-Carboxymethyl-2-hydroxymuconate + NADH + H+ (R04418, EC 1.2.1.60). Catalysed by 5-carboxymethyl-2-hydroxymuconic-semialdehyde dehydrogenase: hpaE (ACDW34_12270).
- 4-Methylcatechol => 3-Methyl-cis,cis-hexadienedioate. 4-Methylcatechol + Oxygen <=> 3-Methyl-cis,cis-hexadienedioate (R05299, EC 1.13.11.1). Catalysed by catechol 1,2-dioxygenase: catA.
- Toluate => cis-1,2-Dihydroxy-4-methylcyclohexa-3,5-diene-1-carboxylate. Toluate + Oxygen + NADPH + H+ <=> cis-1,2-Dihydroxy-4-methylcyclohexa-3,5-diene-1-carboxylate + NADP+ (R05291, EC 1.14.12.-). Catalysed by benzoate/toluate 1,2-dioxygenase subunit alpha: benA; benzoate/toluate 1,2-dioxygenase subunit beta: benB; benzoate/toluate 1,2-dioxygenase reductase component: benC.
- cis-1,2-Dihydroxy-4-methylcyclohexa-3,5-diene-1-carboxylate => 4-Methylcatechol. cis-1,2-Dihydroxy-4-methylcyclohexa-3,5-diene-1-carboxylate + NADP+ <=> 4-Methylcatechol + CO2 + NADPH + H+ (R05293, EC 1.3.1.67). Catalysed by dihydroxycyclohexadiene carboxylate dehydrogenase: benD.
- Benzoate => (1R,6S)-1,6-Dihydroxycyclohexa-2,4-diene-1-carboxylate. Benzoate + NADPH + H+ + Oxygen <=> (1R,6S)-1,6-Dihydroxycyclohexa-2,4-diene-1-carboxylate + NADP+ (R05622, EC 1.14.12.10). Catalysed by benzoate/toluate 1,2-dioxygenase subunit alpha: benA; benzoate/toluate 1,2-dioxygenase subunit beta: benB; benzoate/toluate 1,2-dioxygenase reductase component: benC.
- Phenylpropanoate => cis-3-(Carboxy-ethyl)-3,5-cyclo-hexadiene-1,2-diol. Phenylpropanoate + Oxygen + NADH + H+ <=> cis-3-(Carboxy-ethyl)-3,5-cyclo-hexadiene-1,2-diol + NAD+ (R06782, EC 1.14.12.19). Catalysed by 3-phenylpropionate/trans-cinnamate dioxygenase subunit alpha: hcaE.
- cis-3-(Carboxy-ethyl)-3,5-cyclo-hexadiene-1,2-diol => 3-(2,3-Dihydroxyphenyl)propanoate. cis-3-(Carboxy-ethyl)-3,5-cyclo-hexadiene-1,2-diol + NAD+ <=> 3-(2,3-Dihydroxyphenyl)propanoate + NADH + H+ (R06784, EC 1.3.1.87). Catalysed by 2,3-dihydroxy-2,3-dihydrophenylpropionate dehydrogenase: hcaB.
- 2-Fluorobenzoate => 6-Fluorocyclohexadiene-cis,cis-1,2-diol-1-carboxylate. 2-Fluorobenzoate + NADH + H+ + Oxygen <=> 6-Fluorocyclohexadiene-cis,cis-1,2-diol-1-carboxylate + NAD+ (R08101, EC 1.14.12.10). Catalysed by benzoate/toluate 1,2-dioxygenase subunit alpha: benA; benzoate/toluate 1,2-dioxygenase subunit beta: benB; benzoate/toluate 1,2-dioxygenase reductase component: benC.
- 3-Fluorobenzoate => 5-Fluorocyclohexadiene-cis,cis-1,2-diol-1-carboxylate. 3-Fluorobenzoate + NADH + H+ + Oxygen <=> 5-Fluorocyclohexadiene-cis,cis-1,2-diol-1-carboxylate + NAD+ (R08109, EC 1.14.12.10). Catalysed by benzoate/toluate 1,2-dioxygenase subunit alpha: benA; benzoate/toluate 1,2-dioxygenase subunit beta: benB; benzoate/toluate 1,2-dioxygenase reductase component: benC.
- 5-Fluorocyclohexadiene-cis,cis-1,2-diol-1-carboxylate => 4-Fluorocatechol. 5-Fluorocyclohexadiene-cis,cis-1,2-diol-1-carboxylate + NAD+ <=> 4-Fluorocatechol + NADH + CO2 + H+ (R08112, EC 1.3.1.25). Catalysed by dihydroxycyclohexadiene carboxylate dehydrogenase: benD.
- 4-Fluorobenzoate => 4-Fluorocyclohexadiene-cis,cis-1,2-diol-1-carboxylate. 4-Fluorobenzoate + NADH + H+ + Oxygen <=> 4-Fluorocyclohexadiene-cis,cis-1,2-diol-1-carboxylate + NAD+ (R08110, EC 1.14.12.10). Catalysed by benzoate/toluate 1,2-dioxygenase subunit alpha: benA; benzoate/toluate 1,2-dioxygenase subunit beta: benB; benzoate/toluate 1,2-dioxygenase reductase component: benC.
- 4-Fluorocyclohexadiene-cis,cis-1,2-diol-1-carboxylate => 4-Fluorocatechol. 4-Fluorocyclohexadiene-cis,cis-1,2-diol-1-carboxylate + NAD+ <=> 4-Fluorocatechol + NADH + CO2 + H+ (R08113, EC 1.3.1.25). Catalysed by dihydroxycyclohexadiene carboxylate dehydrogenase: benD.

Modules complete in this genome
- Benzoate degradation, benzoate => catechol / methylbenzoate => methylcatechol (M00551)
